sulfur assimilation in an organism or community that the file does not name
Subsystem of Model Exported from COBRA Toolbox (emilpaulitz/PCM), a genome-scale metabolic model of an organism or community that the file does not name. It holds 7 reactions and 7 genes.

1. APS reductase, EC 1.8.4.9
   2 Glutathione + Adenosine 5-phosphosulfate + 1.40407 prot_G00063 => Adenosine 5-monophosphate + 2 H+, proton + Sulfite + Glutathione disulfide  (chloroplast)
   Genes: ATJea_1G55070

2. ATP sulfurylase, EC 2.7.7.4
   Adenosine 5-triphosphate + H+, proton + Sulfate + 5.67206 prot_G00835 => Diphosphate, Pyrophosphate + Adenosine 5-phosphosulfate  (chloroplast)
   Genes: ATJea_3G32070

3. APS reductase, EC 1.8.4.9
   2 Glutathione + Adenosine 5-phosphosulfate + 1.43201 prot_G01188 => Adenosine 5-monophosphate + 2 H+, proton + Sulfite + Glutathione disulfide  (chloroplast)
   Genes: ATJea_4G14660

4. ATP sulfurylase, EC 2.7.7.4
   Adenosine 5-triphosphate + H+, proton + Sulfate + 5.7425 prot_G01045 => Diphosphate, Pyrophosphate + Adenosine 5-phosphosulfate  (chloroplast)
   Genes: ATJea_4G21580

5. APS reductase, EC 1.8.4.9
   2 Glutathione + Adenosine 5-phosphosulfate + 1.40298 prot_G00976 => Adenosine 5-monophosphate + 2 H+, proton + Sulfite + Glutathione disulfide  (chloroplast)
   Genes: ATJea_4G28850

6. ATP sulfurylase, EC 2.7.7.4
   Adenosine 5-triphosphate + H+, proton + Sulfate + 5.75342 prot_G01356 => Diphosphate, Pyrophosphate + Adenosine 5-phosphosulfate  (chloroplast)
   Genes: ATJea_5G43120

7. SO3 reductase, EC 1.8.7.1
   7 H+, proton + Sulfite + 6 Reduced ferredoxin + 1.84182 prot_G01521 => 3 H2O, water + 6 Oxidized ferredoxin + Hydrosulfide  (chloroplast)
   Genes: ATJea_5G13480

Genes: ATJea_1G55070, ATJea_4G14660, ATJea_4G28850, ATJea_3G32070, ATJea_4G21580, ATJea_5G43120, ATJea_5G13480